Pathway: Phenylalanine, tyrosine and tryptophan biosynthesis - Bacillus sp. S3
KEGG pathway baca00400
Organism: Bacillus sp. S3 (Prokaryotes > Bacteria > Bacilli > Bacillus)
Derived from the reference map by orthology, which does not show that the pathway is active here.
Class: Metabolism > Amino acid metabolism

## Shikimate pathway, phosphoenolpyruvate + erythrose-4P => chorismate (module M00022, complete in this genome)
Step 1: Phosphoenolpyruvate + D-Erythrose 4-phosphate => 2-Dehydro-3-deoxy-D-arabino-heptonate 7-phosphate. Phosphoenolpyruvate + D-Erythrose 4-phosphate + H2O <=> 2-Dehydro-3-deoxy-D-arabino-heptonate 7-phosphate + Orthophosphate (R01826, EC 2.5.1.54). Catalysed by 3-deoxy-7-phosphoheptulonate synthase / chorismate mutase: aroF (FAY30_18565).
Step 2: 2-Dehydro-3-deoxy-D-arabino-heptonate 7-phosphate => 3-Dehydroquinate. 2-Dehydro-3-deoxy-D-arabino-heptonate 7-phosphate <=> 3-Dehydroquinate + Orthophosphate (R03083, EC 4.2.3.4). Catalysed by 3-dehydroquinate synthase: FAY30_15975.
Step 3: 3-Dehydroquinate <=> 3-Dehydroshikimate. 3-Dehydroquinate <=> 3-Dehydroshikimate + H2O (R03084, EC 4.2.1.10). Catalysed by 3-dehydroquinate dehydratase I: FAY30_06250.
Step 4: 3-Dehydroshikimate <=> Shikimate. Shikimate + NADP+ <=> 3-Dehydroshikimate + NADPH + H+ (R02413, EC 1.1.1.25). Catalysed by shikimate dehydrogenase: aroE (FAY30_17405).
Step 5: Shikimate => Shikimate 3-phosphate. ATP + Shikimate <=> ADP + Shikimate 3-phosphate (R02412, EC 2.7.1.71). Catalysed by shikimate kinase: FAY30_06245.
Step 6: Shikimate 3-phosphate <=> 5-O-(1-Carboxyvinyl)-3-phosphoshikimate. Phosphoenolpyruvate + Shikimate 3-phosphate <=> Orthophosphate + 5-O-(1-Carboxyvinyl)-3-phosphoshikimate (R03460, EC 2.5.1.19). Catalysed by 3-phosphoshikimate 1-carboxyvinyltransferase: aroA (FAY30_15955).
Step 7: 5-O-(1-Carboxyvinyl)-3-phosphoshikimate => Chorismate. 5-O-(1-Carboxyvinyl)-3-phosphoshikimate <=> Chorismate + Orthophosphate (R01714, EC 4.2.3.5). Catalysed by chorismate synthase: aroC (FAY30_15980).

## Tryptophan biosynthesis, chorismate => tryptophan (module M00023, complete in this genome)
Step 1: Chorismate => Anthranilate. Chorismate + Ammonia <=> Anthranilate + Pyruvate + H2O (R00985, EC 4.1.3.27). Catalysed by anthranilate synthase component I: trpE (FAY30_15065); anthranilate synthase component II: FAY30_13590, FAY30_15060. Alternatively: Chorismate + L-Glutamine <=> Anthranilate + Pyruvate + L-Glutamate (R00986, EC 4.1.3.27). Catalysed by anthranilate synthase component I: trpE; anthranilate synthase component II: FAY30_13590, FAY30_15060.
Step 2: Anthranilate <=> N-(5-Phospho-D-ribosyl)anthranilate. N-(5-Phospho-D-ribosyl)anthranilate + Diphosphate <=> Anthranilate + 5-Phospho-alpha-D-ribose 1-diphosphate (R01073, EC 2.4.2.18). Catalysed by anthranilate phosphoribosyltransferase: trpD (FAY30_15055).
Step 3: N-(5-Phospho-D-ribosyl)anthranilate <=> 1-(2-Carboxyphenylamino)-1-deoxy-D-ribulose 5-phosphate (R03509, EC 5.3.1.24). Catalysed by phosphoribosylanthranilate isomerase: FAY30_15045.
Step 4: 1-(2-Carboxyphenylamino)-1-deoxy-D-ribulose 5-phosphate <=> Indoleglycerol phosphate. 1-(2-Carboxyphenylamino)-1-deoxy-D-ribulose 5-phosphate <=> Indoleglycerol phosphate + CO2 + H2O (R03508, EC 4.1.1.48). Catalysed by indole-3-glycerol phosphate synthase: trpC (FAY30_15050).
Step 5: Indoleglycerol phosphate <=> L-Tryptophan. L-Serine + Indoleglycerol phosphate <=> L-Tryptophan + D-Glyceraldehyde 3-phosphate + H2O (R02722, EC 4.2.1.20). Catalysed by tryptophan synthase alpha chain: FAY30_15035; tryptophan synthase beta chain: trpB (FAY30_07885), trpB (FAY30_15040).

## Phenylalanine biosynthesis, chorismate => phenylpyruvate => phenylalanine (module M00024, partly present)
Step 1: Chorismate <=> Prephenate (R01715, EC 5.4.99.5). Catalysed by chorismate mutase: aroH (FAY30_15970); chorismate mutase: FAY30_17745; 3-deoxy-7-phosphoheptulonate synthase / chorismate mutase: aroF.
Step 2: Prephenate => Phenylpyruvate. Prephenate <=> Phenylpyruvate + H2O + CO2 (R01373, EC 4.2.1.51). Catalysed by prephenate dehydratase: pheA (FAY30_17740).
Step 3: Phenylpyruvate <=> L-Phenylalanine. L-Phenylalanine + 2-Oxoglutarate <=> Phenylpyruvate + L-Glutamate (R00694, EC 2.6.1.1, 2.6.1.9). Catalysed by aspartate aminotransferase: FAY30_15825; histidinol-phosphate aminotransferase: FAY30_01180, hisC (FAY30_14040), FAY30_15965; aspartate aminotransferase: FAY30_02605.

## Tyrosine biosynthesis, chorismate => HPP => tyrosine (module M00025, partly present)
Step 1: Chorismate <=> Prephenate. Reaction R01715 (aroH, FAY30_17745, aroF), as in step 1 of module M00024.
Step 2: Prephenate <=> 3-(4-Hydroxyphenyl)pyruvate. Prephenate + NAD+ <=> 3-(4-Hydroxyphenyl)pyruvate + CO2 + NADH + H+ (R01728, EC 1.3.1.12). Catalysed by prephenate dehydrogenase: FAY30_15960.
Step 3: 3-(4-Hydroxyphenyl)pyruvate <=> L-Tyrosine. L-Tyrosine + 2-Oxoglutarate <=> 3-(4-Hydroxyphenyl)pyruvate + L-Glutamate (R00734, EC 2.6.1.1, 2.6.1.9). Catalysed by aspartate aminotransferase: FAY30_15825; histidinol-phosphate aminotransferase: FAY30_01180, hisC, FAY30_15965; aspartate aminotransferase: FAY30_02605.

## Further reactions
* L-Arogenate => L-Phenylalanine. L-Arogenate <=> L-Phenylalanine + H2O + CO2 (R00691, EC 4.2.1.51). Catalysed by prephenate dehydratase: pheA.
* Indoleglycerol phosphate <=> Indole. Indoleglycerol phosphate <=> Indole + D-Glyceraldehyde 3-phosphate (R02340, EC 4.2.1.20). Catalysed by tryptophan synthase alpha chain: FAY30_15035; tryptophan synthase beta chain: trpB.
* Indole => L-Tryptophan. L-Serine + Indole <=> L-Tryptophan + H2O (R00674, EC 4.2.1.20). Catalysed by tryptophan synthase alpha chain: FAY30_15035; tryptophan synthase beta chain: trpB.
* L-Phenylalanine => L-Tyrosine. Tetrahydrobiopterin + L-Phenylalanine + Oxygen <=> Dihydrobiopterin + L-Tyrosine + H2O (R01795, EC 1.14.16.1). Catalysed by phenylalanine-4-hydroxylase: FAY30_05985.

## Modules complete in this genome
* Shikimate pathway, phosphoenolpyruvate + erythrose-4P => chorismate (M00022)
* Tryptophan biosynthesis, chorismate => tryptophan (M00023)
